One subsystem of AGORA2 Pseudomonas putida H8234, a genome-scale metabolic model of Pseudomonas putida H8234, version 2.01: 14 reactions and 8 genes.
Reactions are grouped by the subsystem they have in other AGORA2 strains.

1. 1-deoxy-D-xylulose 5-phosphate synthase, EC 4.1.3.37
   Glyceraldehyde 3-phosphate + H+ + Pyruvate => CO2 + 1-deoxy-D-xylulose 5-phosphate  (cytoplasm)
   Genes: 1331671.3.542.peg

2. 1-deoxy-D-xylulose reductoisomerase, reversible, EC 1.1.1.267
   1-deoxy-D-xylulose 5-phosphate + H+ + NADPH <=> 2-C-methyl-D-erythritol 4-phosphate + NADP+  (cytoplasm)
   Genes: L483_RS05535

3. 2-C-methyl-D-erythritol 4-phosphate cytidylyltransferase, EC 2.7.7.60
   2-C-methyl-D-erythritol 4-phosphate + CTP + H+ => 4-(cytidine 5-diphospho)-2-C-methyl-D-erythritol + Diphosphate  (cytoplasm)
   Genes: L483_RS05615

4. 4-(cytidine 5-diphospho)-2-C-methyl-D-erythritol kinase, EC 2.7.1.148
   4-(cytidine 5-diphospho)-2-C-methyl-D-erythritol + ATP => 2-phospho-4-(cytidine 5-diphospho)-2-C-methyl-D-erythritol + ADP + H+  (cytoplasm)
   Genes: L483_RS03640

5. 2-C-methyl-D-erythritol 2,4-cyclodiphosphate synthase, EC 4.6.1.12
   2-phospho-4-(cytidine 5-diphospho)-2-C-methyl-D-erythritol => 2-C-methyl-D-erythritol 2,4-cyclodiphosphate + CMP  (cytoplasm)
   Genes: L483_RS05635

6. 2C-methyl-D-erythritol 2,4 cyclodiphosphate dehydratase, EC 1.17.7.1
   2-C-methyl-D-erythritol 2,4-cyclodiphosphate + NADH => 1-hydroxy-2-methyl-2-(E)-butenyl 4-diphosphate + H2O + NAD+  (cytoplasm)
   Genes: L483_RS04290

7. 1-hydroxy-2-methyl-2-(E)-butenyl 4-diphosphate reductase (dmpp), EC 1.17.1.2
   1-hydroxy-2-methyl-2-(E)-butenyl 4-diphosphate + H+ + NADH => Dimethylallyl diphosphate + H2O + NAD+  (cytoplasm)
   Genes: L483_RS03170

8. 4-hydroxy-3-methylbut-2-enyl diphosphate reductase (NADP), reversible, EC 1.17.1.2
   1-hydroxy-2-methyl-2-(E)-butenyl 4-diphosphate + H+ + NADPH <=> Dimethylallyl diphosphate + H2O + NADP+  (cytoplasm)
   Genes: L483_RS03170

9. 1-hydroxy-2-methyl-2-(E)-butenyl 4-diphosphate reductase (ipdp), EC 1.17.1.2
   1-hydroxy-2-methyl-2-(E)-butenyl 4-diphosphate + H+ + NADH => H2O + Isopentenyl diphosphate + NAD+  (cytoplasm)
   Genes: L483_RS03170

10. all-trans-Heptaprenyltransferase, EC 2.5.1.90
   all-trans-Heptaprenyl diphosphate + Isopentenyl diphosphate => all-trans-Octaprenyl diphosphate + Diphosphate  (cytoplasm)

11. trans-hexaprenyltranstransferase, EC 2.5.1.30
   all-trans-Hexaprenyl diphosphate + Isopentenyl diphosphate => all-trans-Heptaprenyl diphosphate + Diphosphate  (cytoplasm)

12. Hexaprenyl-pyrophosphate-synthase, EC 2.5.1.83
   Farnesyl diphosphate + 3 Isopentenyl diphosphate => all-trans-Hexaprenyl diphosphate + 3 Diphosphate  (cytoplasm)

13. isopentenyl-diphosphateNAD(P)+ oxidoreductase, EC 1.17.1.2
   1-hydroxy-2-methyl-2-(E)-butenyl 4-diphosphate + H+ + NADPH => H2O + Isopentenyl diphosphate + NADP+  (cytoplasm)
   Genes: L483_RS03170

14. solanesyl-diphosphate:4-hydroxybenzoate nonaprenyltransferase
   4-hydroxybenzoate + all-trans-Nonaprenyl diphosphate; solanesyl diphosphate <=> Nonaprenyl-4-hydroxybenzoate + Diphosphate  (cytoplasm)
   Genes: L483_RS31155

Subsystem: Terpenoid backbone biosynthesis